One subsystem of AGORA2 Escherichia coli KTE210, a genome-scale metabolic model of Escherichia coli KTE210, version 2.01: 5 reactions and 3 genes.

- CMP-N-acetyl-beta-neuraminate(2-) + ganglioside GM1 <=> CMP + GD1b + H+ in the cytosol. GD1b synthase, encoded by A15U_RS17900 or WP_000347235.1.
- N-Acetyl-D-galactosaminyl-1,4-beta-N-acetylneuraminyl-2,3-alpha-D- galactosyl-1,4-beta-D-glucosylceramide + CMP-N-acetyl-beta-neuraminate(2-) <=> CMP + GD2 + H+ in the cytosol. GD2 synthase, encoded by A15U_RS17900 or WP_000347235.1.
- CMP-N-acetyl-beta-neuraminate(2-) + GT1a <=> CMP + GQ1 + H+ in the cytosol. GQ1 synthase, encoded by WP_000347235.1 or A15U_RS17900.
- CMP-N-acetyl-beta-neuraminate(2-) + N-acetylneuraminosyl-D-galactosyl-N-acetyl-D-galactosaminyl-(N-acetylneuraminosyl)-D-galactosyl-D-glucosylceramide dianion <=> CMP + GT1b + H+ in the cytosol. GT1b synthase, encoded by WP_000347235.1 or A15U_RS17900.
- GT1b + H2O => N-acetylneuraminate + GD1b in the cytosol. Sialidase, Cytosol (Neu2), encoded by WP_000871517.1.

Genes: A15U_RS17900, WP_000347235.1, WP_000871517.1

Subsystem: O-glycan degradation